# Cardiolipin Biosynthesis CL(8:0/i-14:0/21:0/a-25:0) (SMP0386732)

Organism: Homo sapiens
Category: Metabolite Pathway / Metabolic

## Description
Cardiolipin (CL) is an important component of the inner mitochondrial membrane where it constitutes about 20% of the total lipid composition. It is essential for the optimal function of numerous enzymes that are involved in mitochondrial energy metabolism (Wikipedia). Cardiolipin biosynthesis occurs mainly in the mitochondria, but there also exists an alternative synthesis route for CDP-diacylglycerol that takes place in the endoplasmic reticulum. This second route may supplement this pathway. All membrane-localized enzymes are coloured dark green in the image. First, dihydroxyacetone phosphate (or glycerone phosphate) from glycolysis is used by the cytosolic enzyme glycerol-3-phosphate dehydrogenase [NAD(+)] to synthesize sn-glycerol 3-phosphate. Second, the mitochondrial outer membrane enzyme glycerol-3-phosphate acyltransferase esterifies an acyl-group to the sn-1 position of sn-glycerol 3-phosphate to form 1-acyl-sn-glycerol 3-phosphate (lysophosphatidic acid or LPA). Third, the enzyme 1-acyl-sn-glycerol-3-phosphate acyltransferase converts LPA into phosphatidic acid (PA or 1,2-diacyl-sn-glycerol 3-phosphate) by esterifying an acyl-group to the sn-2 position of the glycerol backbone. PA is then transferred to the inner mitochondrial membrane to continue cardiolipin synthesis. Fourth, magnesium-dependent phosphatidate cytidylyltransferase catalyzes the conversion of PA into CDP-diacylglycerol. Fifth, CDP-diacylglycerol--glycerol-3-phosphate 3-phosphatidyltransferase synthesizes phosphatidylglycerophosphate (PGP). Sixth, phosphatidylglycerophosphatase and protein-tyrosine phosphatase dephosphorylates PGP to form phosphatidylglycerol (PG). Last, cardiolipin synthase catalyzes the synthesis of cardiolipin by transferring a phosphatidyl group from a second CDP-diacylglycerol to PG. It requires a divalent metal cation cofactor.

## Reactions among these elements
1. Dihydroxyacetone phosphate + NADH => Glycerol 3-phosphate + NAD; enzyme: Glycerol-3-phosphate dehydrogenase [NAD(+)], cytoplasmic (GPD1)
2. Octanoyl-CoA + Glycerol 3-phosphate => Coenzyme A + LysoPA(8:0/0:0); enzyme: Glycerol-3-phosphate acyltransferase (GPAM)
3. LysoPA(8:0/0:0) + Isotetradecanoyl-CoA => Coenzyme A + PA(8:0/i-14:0); enzyme: 1-Acyl-sn-glycerol-3-phosphate acyltransferase epsilon

## Proteins
Glycerol-3-phosphate dehydrogenase [NAD(+)], cytoplasmic (GPD1, P21695); 1-Acyl-sn-glycerol-3-phosphate acyltransferase epsilon (AGPAT5, Q9NUQ2); Phosphatidate cytidylyltransferase 2 (CDS2, O95674); CDP-diacylglycerol--glycerol-3-phosphate 3-phosphatidyltransferase, mitochondrial (PGS1, Q32NB8); Phosphatidylglycerophosphatase and protein-tyrosine phosphatase 1 (PTPMT1, Q8WUK0); Cardiolipin synthase (CRLS1, Q9UJA2); Glycerol-3-phosphate acyltransferase

## Genes in the diagram
GPAM

## Metabolites
Coenzyme A; Cytidine monophosphate; Cytidine triphosphate; Dihydroxyacetone phosphate; Glycerol 3-phosphate; Hydrogen Ion; Isotetradecanoyl-CoA; LysoPA(8:0/0:0); NAD; NADH; Octanoyl-CoA; PA(8:0/i-14:0); PG(16:0/16:0); Phosphate; Pyrophosphate; Water

## References
PMID 16678169, PMID 21173190, PMID 22409430, PMID 18238778, PMID 16460752, PMID 24549054, PMID 7772607, PMID 14702039, PMID 17974005